Propanoate metabolism in Lactobacillus delbrueckii subsp. bulgaricus ND02
Subsystem of Lactobacillus delbrueckii subsp. bulgaricus ND02 (Tjmoutinho/Lactobacillus), a genome-scale metabolic model of Lactobacillus delbrueckii subsp. bulgaricus ND02. It holds 6 reactions and 6 genes.
The model file names no subsystems; reactions are grouped by the subsystem or pathway that their identifiers have in BiGG, VMH, KEGG or MetaCyc, so a group may be only a fragment of its pathway.

1. (S)-2-Methyl-3-oxopropanoyl-CoA:pyruvate carboxyltransferase, EC 2.1.3.1
   Pyruvate + D-methylmalonyl-CoA <=> Oxaloacetate + Propionyl-CoA  (cytosol)
   Genes: 767455_._3_._peg_._937

2. Malonyl-CoA:pyruvate carboxytransferase, EC 2.1.3.1
   Pyruvate + Malonyl-CoA <=> Acetyl-CoA + Oxaloacetate  (cytosol)
   Genes: 767455_._3_._peg_._937

3. propanoyl-CoA:phosphate propanoyltransferase, EC 2.3.1.-, 2.3.1.222, 2.3.1.8
   Phosphate + Propionyl-CoA <=> CoA + Propionyl phosphate  (cytosol)
   Genes: 767455_._3_._peg_._579

4. ATP:propanoate phosphotransferase, EC 2.7.2.1, 2.7.2.15
   ATP + Propionate <=> ADP + Propionyl phosphate  (cytosol)
   Genes: 767455_._3_._peg_._617

5. 3-oxopropanoate:NADP+ oxidoreductase (CoA-malonylating), EC 1.2.1.-, 1.2.1.18, 1.2.1.75
   NADP + CoA + 3-Oxopropanoate <=> NADPH + H+ + Malonyl-CoA  (cytosol)
   Genes: 767455_._3_._peg_._1301

6. 2-Hydroxybutyrate:NAD+ oxidoreductase, EC 1.1.1.27
   NAD + 2-Hydroxybutyrate <=> NADH + H+ + 2-Oxobutyrate  (cytosol)
   Genes: 767455_._3_._peg_._65 or 767455_._3_._peg_._89